Cardiolipin Biosynthesis CL(20:3(11Z,14Z,17Z)/16:1(9Z)/22:6(4Z,7Z,10Z,13Z,16Z,19Z)/20:5(5Z,8Z,11Z,14Z,17Z)) (SMP0688704)

Organism: Rattus norvegicus
Category: Metabolite Pathway / Metabolic

Summary
Cardiolipin (CL) is an important component of the inner mitochondrial membrane where it constitutes about 20% of the total lipid composition. It is essential for the optimal function of numerous enzymes that are involved in mitochondrial energy metabolism (Wikipedia). Cardiolipin biosynthesis occurs mainly in the mitochondria, but there also exists an alternative synthesis route for CDP-diacylglycerol that takes place in the endoplasmic reticulum. This second route may supplement this pathway. All membrane-localized enzymes are coloured dark green in the image. First, dihydroxyacetone phosphate (or glycerone phosphate) from glycolysis is used by the cytosolic enzyme glycerol-3-phosphate dehydrogenase [NAD(+)] to synthesize sn-glycerol 3-phosphate. Second, the mitochondrial outer membrane enzyme glycerol-3-phosphate acyltransferase esterifies an acyl-group to the sn-1 position of sn-glycerol 3-phosphate to form 1-acyl-sn-glycerol 3-phosphate (lysophosphatidic acid or LPA). Third, the enzyme 1-acyl-sn-glycerol-3-phosphate acyltransferase converts LPA into phosphatidic acid (PA or 1,2-diacyl-sn-glycerol 3-phosphate) by esterifying an acyl-group to the sn-2 position of the glycerol backbone. PA is then transferred to the inner mitochondrial membrane to continue cardiolipin synthesis. Fourth, magnesium-dependent phosphatidate cytidylyltransferase catalyzes the conversion of PA into CDP-diacylglycerol. Fifth, CDP-diacylglycerol--glycerol-3-phosphate 3-phosphatidyltransferase synthesizes phosphatidylglycerophosphate (PGP). Sixth, phosphatidylglycerophosphatase and protein-tyrosine phosphatase dephosphorylates PGP to form phosphatidylglycerol (PG). Last, cardiolipin synthase catalyzes the synthesis of cardiolipin by transferring a phosphatidyl group from a second CDP-diacylglycerol to PG. It requires a divalent metal cation cofactor.

References
PMID 15057822, PMID 22673903, PMID 15489334, PMID 15632090